Vitamins and Cofactor Biosynthesis in an organism or community that the file does not name
Subsystem of iGC535_HighFructose (cristalzucsd/Nitrosomonaseuropaea), a genome-scale metabolic model of an organism or community that the file does not name. It holds 11 reactions and 3 genes.
The model file names no subsystems; reactions are grouped by the subsystem or pathway that their identifiers have in BiGG, VMH, KEGG or MetaCyc, so a group may be only a fragment of its pathway.

reaction | equation | compartment | EC | gene rule | PMID
5-hydroxybenzimidazole synthase | 5-amino-1-(5-phospho-D-ribosyl)imidazole → 5-hydroxybenzimidazole + Formate + Ammonium + Phosphate | cytosol | - | - | -
5-hydroxybenzimidazole methyltransferase | 5-hydroxybenzimidazole + 2 S-Adenosyl-L-methionine + Nicotinamide adenine dinucleotide phosphate - reduced → 2 S-Adenosyl-L-homocysteine + 5,6-Dimethylbenzimidazole + H2O + H+ + Nicotinamide adenine dinucleotide phosphate | cytosol | - | - | -
Adenosylcobinamide-phosphate synthase | Adenosyl-cobyric acid + D-1-Aminopropan-2-ol O-phosphate + ATP → Adenosyl cobinamide phosphate + ADP + H+ + Phosphate | cytosol | 6.3.1.10 | - | -
Precorrin-4 C11-methyltransferase | S-Adenosyl-L-methionine + Cobalt-precorrin 4 → S-Adenosyl-L-homocysteine + Cobalt-precorrin 5 + H+ | cytosol | 2.1.1.133 | ALW85_RS02810 | -
Precorrin-5 C1-methyltransferase | S-Adenosyl-L-methionine + Cobalt-precorrin 5 + H2O → Acetaldehyde + S-Adenosyl-L-homocysteine + Cobalt-precorrin 6 + H+ | cytosol | 2.1.1.- | - | -
Precorrin-6Y C5,15-methyltransferase (decarboxylating) | 2 S-Adenosyl-L-methionine + Cobalt-dihydro-precorrin 6 → 2 S-Adenosyl-L-homocysteine + CO2 + Cobalt-precorrin 8 + H+ | cytosol | 2.1.1.132 | - | -
Precorrin-8X methylmutase | Cobalt-precorrin 8 ⇌ Cobyrinate | cytosol | 5.4.99.60 | - | -
Cob(II)yrinate a,c-diamide synthase (glutamine-hydrolysing) | 2 ATP + Cobyrinate + 2 L-Glutamine + H2O → 2 ADP + Cob(II)yrinate a,c diamide + 2 L-Glutamate + H+ + Diphosphate | cytosol | - | - | -
Cob(II)yrinic acid a,c-diamide reductase | 2 Cob(II)yrinate a,c diamide + Nicotinamide adenine dinucleotide - reduced → 2 Cob(I)yrinate a,c diamide + H+ + Nicotinamide adenine dinucleotide | cytosol | - | ALW85_RS03325 | -
Oxygen Independent coproporphyrinogen-III oxidase | 2 S-Adenosyl-L-methionine + Coproporphyrinogen III + 2 Ferredoxin (oxidized form 4:2) + 2 Nicotinamide adenine dinucleotide phosphate - reduced → 2 CO2 + 2 5'-Deoxyadenosine + 2 Ferredoxin (reduced form 4:2) + 2 H+ + 2 L-Methionine + 2 Nicotinamide adenine dinucleotide phosphate + Protoporphyrinogen IX | cytosol | - | ALW85_RS01470 | -
Sirohydrochlorin cobaltochelatase | Co2+ + Dihydrosirohydrochlorin → Cobalt-precorrin-2 + 3 H+ | cytosol | 4.99.1.3 | - | -